One subsystem of Rhodosporidium toruloides-GEM_v1.3.0 (SysBioChalmers/MESBcourse), a genome-scale metabolic model of Rhodotorula toruloides NP11: 49 reactions and 8 genes.
The model file names no subsystems; reactions are grouped by the subsystem or pathway that their identifiers have in BiGG, VMH, KEGG or MetaCyc, so a group may be only a fragment of its pathway.

1. peroxisomal acyl-CoA thioesterase, EC 3.1.2.2
   decanoyl-CoA + H2O → coenzyme A + decanoate + H+  (peroxisome)
   Genes: RHTO_01116
   Note: Identified from homology, manual curation

2. enoyl-ACP reductase (butanoyl-ACP), EC 1.3.1.104
   H+ + NADPH + trans-but-2-enoyl-ACP → NADP(+) + butanoyl-ACP  (mitochondrion)
   Genes: RHTO_00685
   Note: Identified from homology to Yarrowia lipolytica

3. enoyl-ACP reductase (hexanoyl-ACP), EC 1.3.1.104
   H+ + NADPH + trans-hex-2-enoyl-ACP → NADP(+) + hexanoyl-ACP  (mitochondrion)
   Genes: RHTO_00685
   Note: Identified from homology to Yarrowia lipolytica

4. enoyl-ACP reductase (octanoyl-ACP), EC 1.3.1.104
   H+ + NADPH + trans-oct-2-enoyl-ACP → NADP(+) + octanoyl-ACP  (mitochondrion)
   Genes: RHTO_00685
   Note: Identified from homology to Yarrowia lipolytica

5. elongase I (3-oxotetradecanoyl-CoA), EC 2.3.1.199
   lauroyl-CoA + malonyl-CoA + H+ → carbon dioxide + coenzyme A + 3-oxotetradecanoyl-CoA  (endoplasmic reticulum membrane)
   Genes: RHTO_02657
   Note: Included by getModelFromHomology

6. B-ketoacyl-CoA reductase ((S)-3-hydroxytetradecanoyl-CoA), EC 1.1.1.330
   H+ + 3-oxotetradecanoyl-CoA + NADPH → NADP(+) + (S)-3-hydroxytetradecanoyl-CoA  (endoplasmic reticulum membrane)
   Genes: RHTO_05562
   Note: Included by getModelFromHomology

7. B-hydroxyacyl-CoA dehydratase (trans-tetradec-2-enoyl-CoA), EC 4.2.1.134
   (S)-3-hydroxytetradecanoyl-CoA → H2O + trans-tetradec-2-enoyl-CoA  (endoplasmic reticulum membrane)
   Genes: RHTO_03657
   Note: Included by getModelFromHomology

8. B-hydroxyacyl-CoA dehydratase (trans-tetradec-2-enoyl-CoA) (reversible), EC 4.2.1.134
   H2O + trans-tetradec-2-enoyl-CoA → (S)-3-hydroxytetradecanoyl-CoA  (endoplasmic reticulum membrane)
   Genes: RHTO_03657
   Note: Included by getModelFromHomology

9. trans-2-enoyl-CoA reductase (n-C14:0CoA), EC 1.3.1.93
   H+ + NADPH + trans-tetradec-2-enoyl-CoA → myristoyl-CoA + NADP(+)  (endoplasmic reticulum membrane)
   Genes: RHTO_05958
   Note: Included by getModelFromHomology

10. elongase I (3-oxopalmitoyl-CoA), EC 2.3.1.199
   malonyl-CoA + H+ + myristoyl-CoA → carbon dioxide + coenzyme A + 3-oxopalmitoyl-CoA  (endoplasmic reticulum membrane)
   Genes: RHTO_02657
   Note: Included by getModelFromHomology

11. B-ketoacyl-CoA reductase ((S)-3-hydroxypalmitoyl-CoA), EC 1.1.1.330
   H+ + 3-oxopalmitoyl-CoA + NADPH → NADP(+) + (S)-3-hydroxypalmitoyl-CoA  (endoplasmic reticulum membrane)
   Genes: RHTO_05562
   Note: Included by getModelFromHomology

12. B-hydroxyacyl-CoA dehydratase (trans-hexadec-2-enoyl-CoA), EC 4.2.1.134
   (S)-3-hydroxypalmitoyl-CoA → H2O + trans-hexadec-2-enoyl-CoA  (endoplasmic reticulum membrane)
   Genes: RHTO_03657
   Note: Included by getModelFromHomology

13. B-hydroxyacyl-CoA dehydratase (trans-hexadec-2-enoyl-CoA) (reversible), EC 4.2.1.134
   H2O + trans-hexadec-2-enoyl-CoA → (S)-3-hydroxypalmitoyl-CoA  (endoplasmic reticulum membrane)
   Genes: RHTO_03657
   Note: Included by getModelFromHomology

14. trans-2-enoyl-CoA reductase (n-C16:0CoA), EC 1.3.1.93
   H+ + NADPH + trans-hexadec-2-enoyl-CoA → palmitoyl-CoA + NADP(+)  (endoplasmic reticulum membrane)
   Genes: RHTO_05958
   Note: Included by getModelFromHomology

15. elongase II (3-oxooctadecanoyl-CoA), EC 2.3.1.199
   malonyl-CoA + H+ + palmitoyl-CoA → carbon dioxide + coenzyme A + 3-oxooctadecanoyl-CoA  (endoplasmic reticulum membrane)
   Genes: RHTO_02657
   Note: Included by getModelFromHomology

16. B-ketoacyl-CoA reductase (3-hydroxyoctadecanoyl-CoA), EC 1.1.1.330
   H+ + 3-oxooctadecanoyl-CoA + NADPH → NADP(+) + 3-hydroxyoctadecanoyl-CoA  (endoplasmic reticulum membrane)
   Genes: RHTO_05562
   Note: Included by getModelFromHomology

17. B-hydroxyacyl-CoA dehydratase (trans-octadec-2-enoyl-CoA), EC 4.2.1.134
   3-hydroxyoctadecanoyl-CoA → H2O + trans-octadec-2-enoyl-CoA  (endoplasmic reticulum membrane)
   Genes: RHTO_03657
   Note: Included by getModelFromHomology

18. B-hydroxyacyl-CoA dehydratase (trans-octadec-2-enoyl-CoA) (reversible), EC 4.2.1.134
   H2O + trans-octadec-2-enoyl-CoA → 3-hydroxyoctadecanoyl-CoA  (endoplasmic reticulum membrane)
   Genes: RHTO_03657
   Note: Included by getModelFromHomology

19. trans-2-enoyl-CoA reductase (n-C18:0CoA), EC 1.3.1.93
   H+ + NADPH + trans-octadec-2-enoyl-CoA → stearoyl-CoA + NADP(+)  (endoplasmic reticulum membrane)
   Genes: RHTO_05958
   Note: Included by getModelFromHomology

20. elongase II or III (3-oxoicosanoyl-CoA), EC 2.3.1.199
   malonyl-CoA + H+ + stearoyl-CoA → carbon dioxide + coenzyme A + 3-oxoicosanoyl-CoA  (endoplasmic reticulum membrane)
   Genes: RHTO_02657
   Note: Included by getModelFromHomology

21. B-ketoacyl-CoA reductase (3-hydroxyicosanoyl-CoA), EC 1.1.1.330
   H+ + 3-oxoicosanoyl-CoA + NADPH → NADP(+) + 3-hydroxyicosanoyl-CoA  (endoplasmic reticulum membrane)
   Genes: RHTO_05562
   Note: Included by getModelFromHomology

22. B-hydroxyacyl-CoA dehydratase (trans-icos-2-enoyl-CoA), EC 4.2.1.134
   3-hydroxyicosanoyl-CoA → H2O + trans-icos-2-enoyl-CoA  (endoplasmic reticulum membrane)
   Genes: RHTO_03657
   Note: Included by getModelFromHomology

23. B-hydroxyacyl-CoA dehydratase (trans-icos-2-enoyl-CoA) (reversible), EC 4.2.1.134
   H2O + trans-icos-2-enoyl-CoA → 3-hydroxyicosanoyl-CoA  (endoplasmic reticulum membrane)
   Genes: RHTO_03657
   Note: Included by getModelFromHomology

24. trans-2-enoyl-CoA reductase (n-C20:0CoA), EC 1.3.1.93
   H+ + NADPH + trans-icos-2-enoyl-CoA → icosanoyl-CoA + NADP(+)  (endoplasmic reticulum membrane)
   Genes: RHTO_05958
   Note: Included by getModelFromHomology

25. elongase II or III (3-oxodocosanoyl-CoA), EC 2.3.1.199
   malonyl-CoA + H+ + icosanoyl-CoA → carbon dioxide + coenzyme A + 3-oxodocosanoyl-CoA  (endoplasmic reticulum membrane)
   Genes: RHTO_02657
   Note: Included by getModelFromHomology

26. B-ketoacyl-CoA reductase (3-hydroxydocosanoyl-CoA), EC 1.1.1.330
   H+ + 3-oxodocosanoyl-CoA + NADPH → NADP(+) + 3-hydroxydocosanoyl-CoA  (endoplasmic reticulum membrane)
   Genes: RHTO_05562
   Note: Included by getModelFromHomology

27. B-hydroxyacyl-CoA dehydratase (trans-docos-2-enoyl-CoA), EC 4.2.1.134
   3-hydroxydocosanoyl-CoA → H2O + trans-docos-2-enoyl-CoA  (endoplasmic reticulum membrane)
   Genes: RHTO_03657
   Note: Included by getModelFromHomology

28. B-hydroxyacyl-CoA dehydratase (trans-docos-2-enoyl-CoA) (reversible), EC 4.2.1.134
   H2O + trans-docos-2-enoyl-CoA → 3-hydroxydocosanoyl-CoA  (endoplasmic reticulum membrane)
   Genes: RHTO_03657
   Note: Included by getModelFromHomology

29. trans-2-enoyl-CoA reductase (n-C22:0CoA), EC 1.3.1.93
   H+ + NADPH + trans-docos-2-enoyl-CoA → docosanoyl-CoA + NADP(+)  (endoplasmic reticulum membrane)
   Genes: RHTO_05958
   Note: Included by getModelFromHomology

30. elongase II or III (3-oxotetracosanoyl-CoA), EC 2.3.1.199
   malonyl-CoA + H+ + docosanoyl-CoA → carbon dioxide + coenzyme A + 3-oxotetracosanoyl-CoA  (endoplasmic reticulum membrane)
   Genes: RHTO_02657
   Note: Included by getModelFromHomology

31. B-ketoacyl-CoA reductase (3-hydroxytetracosanoyl-CoA), EC 1.1.1.330
   H+ + 3-oxotetracosanoyl-CoA + NADPH → NADP(+) + 3-hydroxytetracosanoyl-CoA  (endoplasmic reticulum membrane)
   Genes: RHTO_05562
   Note: Included by getModelFromHomology

32. B-hydroxyacyl-CoA dehydratase (trans-tetracos-2-enoyl-CoA), EC 4.2.1.134
   3-hydroxytetracosanoyl-CoA → H2O + trans-tetracos-2-enoyl-CoA  (endoplasmic reticulum membrane)
   Genes: RHTO_03657
   Note: Included by getModelFromHomology

33. B-hydroxyacyl-CoA dehydratase (trans-tetracos-2-enoyl-CoA) (reversible), EC 4.2.1.134
   H2O + trans-tetracos-2-enoyl-CoA → 3-hydroxytetracosanoyl-CoA  (endoplasmic reticulum membrane)
   Genes: RHTO_03657
   Note: Included by getModelFromHomology

34. trans-2-enoyl-CoA reductase (n-C24:0CoA), EC 1.3.1.93
   H+ + NADPH + trans-tetracos-2-enoyl-CoA → tetracosanoyl-CoA + NADP(+)  (endoplasmic reticulum membrane)
   Genes: RHTO_05958
   Note: Included by getModelFromHomology

35. elongase III (3-oxohexacosanoyl-CoA), EC 2.3.1.199
   malonyl-CoA + H+ + tetracosanoyl-CoA → carbon dioxide + coenzyme A + 3-oxohexacosanoyl-CoA  (endoplasmic reticulum membrane)
   Genes: RHTO_02657
   Note: Included by getModelFromHomology

36. B-ketoacyl-CoA reductase ((S)-3-hydroxyhexacosanoyl-CoA), EC 1.1.1.330
   H+ + 3-oxohexacosanoyl-CoA + NADPH → NADP(+) + (S)-3-hydroxyhexacosanoyl-CoA  (endoplasmic reticulum membrane)
   Genes: RHTO_05562
   Note: Included by getModelFromHomology

37. B-hydroxyacyl-CoA dehydratase (trans-hexacos-2-enoyl-CoA), EC 4.2.1.134
   (S)-3-hydroxyhexacosanoyl-CoA → H2O + trans-hexacos-2-enoyl-CoA  (endoplasmic reticulum membrane)
   Genes: RHTO_03657
   Note: Included by getModelFromHomology

38. B-hydroxyacyl-CoA dehydratase (trans-hexacos-2-enoyl-CoA) (reversible), EC 4.2.1.134
   H2O + trans-hexacos-2-enoyl-CoA → (S)-3-hydroxyhexacosanoyl-CoA  (endoplasmic reticulum membrane)
   Genes: RHTO_03657
   Note: Included by getModelFromHomology

39. trans-2-enoyl-CoA reductase (n-C26:0CoA), EC 1.3.1.93
   H+ + NADPH + trans-hexacos-2-enoyl-CoA → NADP(+) + hexacosanoyl-CoA  (endoplasmic reticulum membrane)
   Genes: RHTO_05958
   Note: Included by getModelFromHomology

40. peroxisomal acyl-CoA thioesterase (4:0), EC 3.1.2.2
   H2O + butanoyl-CoA → coenzyme A + H+ + butyrate  (peroxisome)
   Genes: RHTO_01116
   Note: Identified from homology, manual curation

41. peroxisomal acyl-CoA thioesterase (6:0), EC 3.1.2.2
   H2O + hexanoyl-CoA → coenzyme A + H+ + hexanoate  (peroxisome)
   Genes: RHTO_01116
   Note: Identified from homology, manual curation

42. 2-enoyl-CoA hydratase (3-hydroxydecanoyl-CoA), EC 1.1.1.n12, 4.2.1.119
   H2O + trans-dec-2-enoyl-CoA → (R)-3-hydroxydecanoyl-CoA  (peroxisome)
   Genes: RHTO_06581
   Note: Included by getModelFromHomology

43. 3-hydroxyacyl-CoA dehydrogenase (3-oxodecanoyl-CoA), EC 1.1.1.n12, 4.2.1.119
   (R)-3-hydroxydecanoyl-CoA + NAD → 3-oxodecanoyl-CoA + H+ + NADH  (peroxisome)
   Genes: RHTO_06581
   Note: Included by getModelFromHomology

44. 2-enoyl-CoA hydratase (3-hydroxydodecanoyl-CoA), EC 1.1.1.n12, 4.2.1.119
   H2O + trans-dodec-2-enoyl-CoA → (R)-3-hydroxylauroyl-CoA  (peroxisome)
   Genes: RHTO_06581
   Note: Included by getModelFromHomology

45. 3-hydroxyacyl-CoA dehydrogenase (3-oxododecanoyl-CoA), EC 1.1.1.n12, 4.2.1.119
   (R)-3-hydroxylauroyl-CoA + NAD → 3-oxolauroyl-CoA + H+ + NADH  (peroxisome)
   Genes: RHTO_06581
   Note: Included by getModelFromHomology

46. 2-enoyl-CoA hydratase (3-hydroxytetradecanoyl-CoA), EC 1.1.1.n12, 4.2.1.119
   H2O + trans-tetradec-2-enoyl-CoA → (S)-3-hydroxytetradecanoyl-CoA  (peroxisome)
   Genes: RHTO_06581
   Note: Included by getModelFromHomology

47. 3-hydroxyacyl-CoA dehydrogenase (3-oxotetradecanoyl-CoA), EC 1.1.1.n12, 4.2.1.119
   (S)-3-hydroxytetradecanoyl-CoA + NAD → 3-oxotetradecanoyl-CoA + H+ + NADH  (peroxisome)
   Genes: RHTO_06581
   Note: Included by getModelFromHomology

48. 3-hydroxyacyl-CoA dehydrogenase (3-oxohexadecanoyl-CoA), EC 1.1.1.n12, 4.2.1.119
   (S)-3-hydroxypalmitoyl-CoA + NAD → 3-oxopalmitoyl-CoA + H+ + NADH  (peroxisome)
   Genes: RHTO_06581
   Note: Included by getModelFromHomology

49. oleoyl-CoA desaturase (n-C18:1CoA - n-C18:2CoA), ER membrane, EC 1.14.19.1
   H+ + oxygen + NADH + oleoyl-CoA → linoleoyl-CoA + 2 H2O + NAD  (endoplasmic reticulum membrane)
   Genes: RHTO_03911
   Note: Included by getModelFromHomology

Subsystem: Fatty acid elongation